Pathway: Carbon metabolism - Blochmannia endosymbiont of Polyrhachis (Hedomyrma) turneri 675
KEGG pathway bed01200
Organism: Blochmannia endosymbiont of Polyrhachis (Hedomyrma) turneri 675 (Prokaryotes > Bacteria > Enterobacteria > Blochmanniella)
Genes are placed on KEGG's reference pathway by orthology. The organism may not use every step.
Class: Pathway map

Carbon metabolism is the most basic aspect of life. This map presents an overall view of central carbon metabolism, where the number of carbons is shown for each compound denoted by a circle, excluding a cofactor (CoA, CoM, THF, or THMPT) that is replaced by an asterisk. The map contains carbon utilization pathways of glycolysis (map00010), pentose phosphate pathway (map00030), and citrate cycle (map00020), and six known carbon fixation pathways (map00710 and map00720) as well as some pathways of methane metabolism (map00680). The six carbon fixation pathways are: (1) reductive pentose phosphate cycle (Calvin cycle) in plants and cyanobacteria that perform oxygenic photosynthesis, (2) reductive citrate cycle in photosynthetic green sulfur bacteria and some chemolithoautotrophs, (3) 3-hydroxypropionate bi-cycle in photosynthetic green nonsulfur bacteria, two variants of 4-hydroxybutyrate pathways in Crenarchaeota called (4) hydroxypropionate-hydroxybutyrate cycle and (5) dicarboxylate-hydroxybutyrate cycle, and (6) reductive acetyl-CoA pathway in methanogenic bacteria.

Pentose phosphate pathway (Pentose phosphate cycle) (module M00004, complete in this genome):
1) beta-D-Glucose 6-phosphate => D-Glucono-1,5-lactone 6-phosphate. beta-D-Glucose 6-phosphate + NADP+ <=> D-Glucono-1,5-lactone 6-phosphate + NADPH + H+ (R02736, EC 1.1.1.363, 1.1.1.49). Catalysed by glucose-6-phosphate 1-dehydrogenase: zwf (BTURN675_443). Alternatively: beta-D-Glucose 6-phosphate + NAD+ <=> D-Glucono-1,5-lactone 6-phosphate + NADH + H+ (R10907, EC 1.1.1.363). Catalysed by glucose-6-phosphate 1-dehydrogenase: zwf.
2) D-Glucono-1,5-lactone 6-phosphate => 6-Phospho-D-gluconate. D-Glucono-1,5-lactone 6-phosphate + H2O <=> 6-Phospho-D-gluconate (R02035, EC 3.1.1.31). Catalysed by 6-phosphogluconolactonase: pgl (BTURN675_335).
3) 6-Phospho-D-gluconate => D-Ribulose 5-phosphate. 6-Phospho-D-gluconate + NADP+ <=> D-Ribulose 5-phosphate + CO2 + NADPH + H+ (R01528, EC 1.1.1.44). Catalysed by 6-phosphogluconate dehydrogenase: gnd (BTURN675_464). Alternatively: 6-Phospho-D-gluconate + NAD+ <=> D-Ribulose 5-phosphate + CO2 + NADH + H+ (R10221, EC 1.1.1.343). Catalysed by 6-phosphogluconate dehydrogenase: gnd.
4) D-Ribulose 5-phosphate <=> D-Xylulose 5-phosphate (R01529, EC 5.1.3.1). Catalysed by ribulose-phosphate 3-epimerase: rpe (BTURN675_569).
5) From the product of step 3: D-Ribulose 5-phosphate <=> D-Ribose 5-phosphate. D-Ribose 5-phosphate <=> D-Ribulose 5-phosphate (R01056, EC 5.3.1.6). Catalysed by ribose 5-phosphate isomerase A: rpiA (BTURN675_246).
6) D-Ribose 5-phosphate + D-Xylulose 5-phosphate <=> Sedoheptulose 7-phosphate + D-Glyceraldehyde 3-phosphate. Sedoheptulose 7-phosphate + D-Glyceraldehyde 3-phosphate <=> D-Ribose 5-phosphate + D-Xylulose 5-phosphate (R01641, EC 2.2.1.1). Catalysed by transketolase: tktA (BTURN675_512).
7) Sedoheptulose 7-phosphate + D-Glyceraldehyde 3-phosphate <=> D-Erythrose 4-phosphate + D-Fructose 6-phosphate (R08575, EC 2.2.1.2). Catalysed by transaldolase: talA (BTURN675_511).
8) D-Erythrose 4-phosphate + D-Xylulose 5-phosphate <=> D-Fructose 6-phosphate + D-Glyceraldehyde 3-phosphate. D-Fructose 6-phosphate + D-Glyceraldehyde 3-phosphate <=> D-Erythrose 4-phosphate + D-Xylulose 5-phosphate (R01067, EC 2.2.1.1). Catalysed by transketolase: tktA.
9) D-Fructose 6-phosphate <=> alpha-D-Glucose 6-phosphate. alpha-D-Glucose 6-phosphate <=> D-Fructose 6-phosphate (R13199, EC 5.3.1.9). Catalysed by glucose-6-phosphate isomerase: pgi (BTURN675_632).
10) alpha-D-Glucose 6-phosphate <=> beta-D-Glucose 6-phosphate (R02739, EC 5.3.1.9). Catalysed by glucose-6-phosphate isomerase: pgi.

Citrate cycle (TCA cycle, Krebs cycle) (module M00009, complete in this genome):
1) Acetyl-CoA + Oxaloacetate <=> Citrate. Citrate + CoA <=> Acetyl-CoA + H2O + Oxaloacetate (R00351, EC 2.3.3.1). Catalysed by citrate synthase: gltA (BTURN675_319).
2) Citrate => Isocitrate. Citrate <=> cis-Aconitate + H2O (R01325, EC 4.2.1.3). Catalysed by aconitate hydratase 2 / 2-methylisocitrate dehydratase: acnB (BTURN675_145). Then: Isocitrate <=> cis-Aconitate + H2O (R01900, EC 4.2.1.3). Catalysed by aconitate hydratase 2 / 2-methylisocitrate dehydratase: acnB. Alternatively: Citrate <=> Isocitrate (R01324, EC 4.2.1.3). Catalysed by aconitate hydratase 2 / 2-methylisocitrate dehydratase: acnB.
3) Isocitrate => 2-Oxoglutarate. Isocitrate + NADP+ <=> Oxalosuccinate + NADPH + H+ (R01899, EC 1.1.1.42). Catalysed by isocitrate dehydrogenase: icd (BTURN675_294). Then: Oxalosuccinate <=> 2-Oxoglutarate + CO2 (R00268, EC 1.1.1.42). Catalysed by isocitrate dehydrogenase: icd. Alternatively: Isocitrate + NADP+ <=> 2-Oxoglutarate + CO2 + NADPH + H+ (R00267, EC 1.1.1.42). Catalysed by isocitrate dehydrogenase: icd.
4) 2-Oxoglutarate + Enzyme N6-(lipoyl)lysine => [Dihydrolipoyllysine-residue succinyltransferase] S-succinyldihydrolipoyllysine. 2-Oxoglutarate + Thiamin diphosphate <=> 3-Carboxy-1-hydroxypropyl-ThPP + CO2 (R00621, EC 1.2.4.2). Catalysed by 2-oxoglutarate dehydrogenase E1 component: sucA (BTURN675_324). Then: 3-Carboxy-1-hydroxypropyl-ThPP + Enzyme N6-(lipoyl)lysine <=> [Dihydrolipoyllysine-residue succinyltransferase] S-succinyldihydrolipoyllysine + Thiamin diphosphate (R03316, EC 1.2.4.2). Catalysed by 2-oxoglutarate dehydrogenase E1 component: sucA. Alternatively: 2-Oxoglutarate + Enzyme N6-(lipoyl)lysine <=> [Dihydrolipoyllysine-residue succinyltransferase] S-succinyldihydrolipoyllysine + CO2 (R01700, EC 1.2.4.2). Catalysed by 2-oxoglutarate dehydrogenase E1 component: sucA.
5) [Dihydrolipoyllysine-residue succinyltransferase] S-succinyldihydrolipoyllysine => Succinyl-CoA + Enzyme N6-(dihydrolipoyl)lysine. Succinyl-CoA + Enzyme N6-(dihydrolipoyl)lysine <=> CoA + [Dihydrolipoyllysine-residue succinyltransferase] S-succinyldihydrolipoyllysine (R02570, EC 2.3.1.61). Catalysed by 2-oxoglutarate dehydrogenase E2 component (dihydrolipoamide succinyltransferase): sucB (BTURN675_325).
6) Enzyme N6-(dihydrolipoyl)lysine => Enzyme N6-(lipoyl)lysine. Enzyme N6-(dihydrolipoyl)lysine + NAD+ <=> Enzyme N6-(lipoyl)lysine + NADH + H+ (R07618, EC 1.8.1.4). Catalysed by dihydrolipoyl dehydrogenase: lpdA (BTURN675_146).
7) Succinyl-CoA <=> Succinate. ATP + Succinate + CoA <=> ADP + Orthophosphate + Succinyl-CoA (R00405, EC 6.2.1.5). Catalysed by succinyl-CoA synthetase alpha subunit: sucD (BTURN675_327); succinyl-CoA synthetase beta subunit: sucC (BTURN675_326).
8) Succinate <=> Fumarate. Quinone + Succinate <=> Hydroquinone + Fumarate (R02164, EC 1.3.5.1). Catalysed by succinate dehydrogenase flavoprotein subunit: sdhA (BTURN675_322); succinate dehydrogenase iron-sulfur subunit: sdhB (BTURN675_323); succinate dehydrogenase cytochrome b subunit: sdhC (BTURN675_320); succinate dehydrogenase membrane anchor subunit: sdhD (BTURN675_321).
9) Fumarate <=> (S)-Malate. (S)-Malate <=> Fumarate + H2O (R01082, EC 4.2.1.2). Catalysed by fumarate hydratase, class II: fumC (BTURN675_364).
10) (S)-Malate => Oxaloacetate. (S)-Malate + Quinone <=> Oxaloacetate + Hydroquinone (R00361, EC 1.1.5.4). Catalysed by malate dehydrogenase (quinone): mqo (BTURN675_525).

Glycolysis, core module involving three-carbon compounds (module M00002, complete in this genome):
1) Glycerone phosphate <=> D-Glyceraldehyde 3-phosphate. D-Glyceraldehyde 3-phosphate <=> Glycerone phosphate (R01015, EC 5.3.1.1). Catalysed by triosephosphate isomerase (TIM): tpiA (BTURN675_601).
2) D-Glyceraldehyde 3-phosphate <=> 3-Phospho-D-glyceroyl phosphate. D-Glyceraldehyde 3-phosphate + Orthophosphate + NAD+ <=> 3-Phospho-D-glyceroyl phosphate + NADH + H+ (R01061, EC 1.2.1.12). Catalysed by glyceraldehyde 3-phosphate dehydrogenase (phosphorylating): gapA (BTURN675_430).
3) 3-Phospho-D-glyceroyl phosphate <=> 3-Phospho-D-glycerate. ATP + 3-Phospho-D-glycerate <=> ADP + 3-Phospho-D-glyceroyl phosphate (R01512, EC 2.7.2.3). Catalysed by phosphoglycerate kinase: pgk (BTURN675_244).
4) 3-Phospho-D-glycerate <=> 2-Phospho-D-glycerate. 2-Phospho-D-glycerate <=> 3-Phospho-D-glycerate (R01518, EC 5.4.2.11). Catalysed by 2,3-bisphosphoglycerate-dependent phosphoglycerate mutase: gpmA (BTURN675_334).
5) 2-Phospho-D-glycerate <=> Phosphoenolpyruvate. 2-Phospho-D-glycerate <=> Phosphoenolpyruvate + H2O (R00658, EC 4.2.1.11). Catalysed by enolase 1/2/3: eno (BTURN675_152).
6) Phosphoenolpyruvate => Pyruvate. ATP + Pyruvate <=> ADP + Phosphoenolpyruvate (R00200, EC 2.7.1.40). Catalysed by pyruvate kinase: pykA (BTURN675_444).

Cysteine biosynthesis, serine => cysteine (module M00021, complete in this genome):
1) L-Serine => O-Acetyl-L-serine. L-Serine + Acetyl-CoA <=> O-Acetyl-L-serine + CoA (R00586, EC 2.3.1.30). Catalysed by serine O-acetyltransferase: cysE (BTURN675_603).
2) O-Acetyl-L-serine + Hydrogen sulfide => L-Cysteine. O-Acetyl-L-serine + Hydrogen sulfide <=> L-Cysteine + Acetate (R00897, EC 2.5.1.47). Catalysed by cysteine synthase: cysK (BTURN675_504).

Reductive pentose phosphate cycle (Calvin cycle) (module M00165, partly present):
1) CO2 + D-Ribulose 1,5-bisphosphate => 3-Phospho-D-glycerate. Reaction R00024. No gene is listed for this step.
2) 3-Phospho-D-glycerate <=> 3-Phospho-D-glyceroyl phosphate. Reaction R01512 (pgk), as in step 3 of module M00002.
3) 3-Phospho-D-glyceroyl phosphate <=> D-Glyceraldehyde 3-phosphate. Reaction R01061 (gapA), as in step 2 of module M00002.
4) D-Glyceraldehyde 3-phosphate <=> Glycerone phosphate. Reaction R01015 (tpiA), as in step 1 of module M00002.
5) D-Glyceraldehyde 3-phosphate + Glycerone phosphate <=> D-Fructose 1,6-bisphosphate. D-Fructose 1,6-bisphosphate <=> Glycerone phosphate + D-Glyceraldehyde 3-phosphate (R01068, EC 4.1.2.13). Catalysed by fructose-bisphosphate aldolase, class II: fbaA (BTURN675_245).
6) D-Fructose 1,6-bisphosphate => D-Fructose 6-phosphate. Reaction R00762. No gene is listed for this step.
7) D-Fructose 6-phosphate + D-Glyceraldehyde 3-phosphate <=> D-Erythrose 4-phosphate + D-Xylulose 5-phosphate. Reaction R01067 (tktA), as in step 8 of module M00004.
8) D-Erythrose 4-phosphate + Glycerone phosphate => Sedoheptulose 1,7-bisphosphate. Sedoheptulose 1,7-bisphosphate <=> Glycerone phosphate + D-Erythrose 4-phosphate (R01829, EC 4.1.2.13). Catalysed by fructose-bisphosphate aldolase, class II: fbaA.
9) From the product of step 7: D-Erythrose 4-phosphate + D-Fructose 6-phosphate <=> Sedoheptulose 7-phosphate + D-Glyceraldehyde 3-phosphate. Reaction R08575 (talA), as in step 7 of module M00004.
10) From the product of step 8: Sedoheptulose 1,7-bisphosphate => Sedoheptulose 7-phosphate. Reaction R01845. No gene is listed for this step.
11) Sedoheptulose 7-phosphate + D-Glyceraldehyde 3-phosphate <=> D-Ribose 5-phosphate + D-Xylulose 5-phosphate. Reaction R01641 (tktA), as in step 6 of module M00004.
12) D-Ribose 5-phosphate <=> D-Ribulose 5-phosphate. Reaction R01056 (rpiA), as in step 5 of module M00004.
13) From the product of step 11: D-Xylulose 5-phosphate <=> D-Ribulose 5-phosphate. Reaction R01529 (rpe), as in step 4 of module M00004.
14) D-Ribulose 5-phosphate => D-Ribulose 1,5-bisphosphate. Reaction R01523. No gene is listed for this step.

Further reactions:
  Acetyl-CoA => Malonyl-CoA. ATP + Acetyl-CoA + HCO3- <=> ADP + Orthophosphate + Malonyl-CoA (R00742, EC 6.4.1.2). Catalysed by acetyl-CoA carboxylase, biotin carboxylase subunit: accC (BTURN675_266); acetyl-CoA carboxylase carboxyl transferase subunit alpha: accA (BTURN675_270); acetyl-CoA carboxylase carboxyl transferase subunit beta: accD (BTURN675_490); acetyl-CoA carboxylase biotin carboxyl carrier protein: accB (BTURN675_265).
  D-Fructose 6-phosphate => D-Fructose 1,6-bisphosphate. ATP + D-Fructose 6-phosphate <=> ADP + D-Fructose 1,6-bisphosphate (R00756, EC 2.7.1.11). Catalysed by 6-phosphofructokinase 1: pfkA (BTURN675_602).
  Glycine => L-Serine. 5,10-Methylenetetrahydrofolate + Glycine + H2O <=> Tetrahydrofolate + L-Serine (R00945, EC 2.1.2.1). Catalysed by glycine hydroxymethyltransferase: glyA (BTURN675_534).
  Glycine => Ammonia. Glycine + Tetrahydrofolate + NAD+ <=> 5,10-Methylenetetrahydrofolate + Ammonia + CO2 + NADH + H+ (R01221, EC 1.4.1.27). Catalysed by dihydrolipoyl dehydrogenase: lpdA.
  10-Formyltetrahydrofolate => 5,10-Methenyltetrahydrofolate. 5,10-Methenyltetrahydrofolate + H2O <=> 10-Formyltetrahydrofolate + H+ (R01655, EC 3.5.4.9). Catalysed by methylenetetrahydrofolate dehydrogenase (NADP+) / methenyltetrahydrofolate cyclohydrolase: folD (BTURN675_297).
  5,10-Methenyltetrahydrofolate => 5,10-Methylenetetrahydrofolate. 5,10-Methylenetetrahydrofolate + NADP+ <=> 5,10-Methenyltetrahydrofolate + NADPH (R01220, EC 1.5.1.5). Catalysed by methylenetetrahydrofolate dehydrogenase (NADP+) / methenyltetrahydrofolate cyclohydrolase: folD.
  5,10-Methylenetetrahydrofolate => 5-Methyltetrahydrofolate. 5-Methyltetrahydrofolate + NAD+ <=> 5,10-Methylenetetrahydrofolate + NADH + H+ (R07168, EC 1.5.1.54). Catalysed by methylenetetrahydrofolate reductase (NADH): metF (BTURN675_597).
  Dihydrolipoylprotein => Lipoylprotein. Dihydrolipoylprotein + NAD+ <=> Lipoylprotein + NADH + H+ (R03815, EC 1.8.1.4). Catalysed by dihydrolipoyl dehydrogenase: lpdA.
  3-Phosphonooxypyruvate => O-Phospho-L-serine. O-Phospho-L-serine + 2-Oxoglutarate <=> 3-Phosphonooxypyruvate + L-Glutamate (R04173, EC 2.6.1.52). Catalysed by phosphoserine aminotransferase: serC (BTURN675_373).
  D-Ribose 5-phosphate <=> 5-Phospho-alpha-D-ribose 1-diphosphate. ATP + D-Ribose 5-phosphate <=> AMP + 5-Phospho-alpha-D-ribose 1-diphosphate (R01049, EC 2.7.6.1). Catalysed by ribose-phosphate pyrophosphokinase: prs (BTURN675_339).
  (Z)-But-2-ene-1,2,3-tricarboxylate <=> (2S,3R)-3-Hydroxybutane-1,2,3-tricarboxylate. (2S,3R)-3-Hydroxybutane-1,2,3-tricarboxylate <=> (Z)-But-2-ene-1,2,3-tricarboxylate + H2O (R04425, EC 4.2.1.99). Catalysed by aconitate hydratase 2 / 2-methylisocitrate dehydratase: acnB.
  Pyruvate => Acetyl-CoA. Pyruvate + CoA + NAD+ <=> Acetyl-CoA + CO2 + NADH + H+ (R00209, EC 1.2.1.104). Catalysed by pyruvate dehydrogenase E1 component: aceE (BTURN675_148); dihydrolipoyl dehydrogenase: lpdA; pyruvate dehydrogenase E2 component (dihydrolipoyllysine-residue acetyltransferase): aceF (BTURN675_147).
  2-Oxoglutarate => Succinyl-CoA. 2-Oxoglutarate + CoA + NAD+ <=> Succinyl-CoA + CO2 + NADH + H+ (R08549, EC 1.2.1.105). Catalysed by 2-oxoglutarate dehydrogenase E1 component: sucA; dihydrolipoyl dehydrogenase: lpdA; 2-oxoglutarate dehydrogenase E2 component (dihydrolipoamide succinyltransferase): sucB.
  alpha-D-Glucose 6-phosphate <=> beta-D-Fructose 6-phosphate (R02740, EC 5.3.1.9). Catalysed by glucose-6-phosphate isomerase: pgi.
  L-Serine => Ammonia + Pyruvate. L-Serine <=> Pyruvate + Ammonia (R00220, EC 4.3.1.19). Catalysed by threonine dehydratase: ilvA (BTURN675_588).

Modules complete in this genome:
  Cysteine biosynthesis, serine => cysteine (M00021)
  Citrate cycle, first carbon oxidation, oxaloacetate => 2-oxoglutarate (M00010)
  Citrate cycle, second carbon oxidation, 2-oxoglutarate => oxaloacetate (M00011)
  Glycolysis, core module involving three-carbon compounds (M00002)
  Pentose phosphate pathway (Pentose phosphate cycle) (M00004)
  PRPP biosynthesis, ribose-5P => PRPP (M00005)
  Pentose phosphate pathway, oxidative phase, glucose-6P => ribulose-5P (M00006)
  Pentose phosphate pathway, non-oxidative phase, fructose-6P => ribose-5P (M00007)
  Citrate cycle (TCA cycle, Krebs cycle) (M00009)
  Pyruvate oxidation, pyruvate => acetyl-CoA (M00307)
